One subsystem of Path2Models BMID000000141150, a genome-scale metabolic model of Candidatus Nitrospira defluvii: 14 reactions and 27 genes.
The model assigns no subsystems; reactions are grouped by the KEGG pathway of their KEGG reaction, so a group may be only a fragment of its pathway. Arrows are two-way because the pipeline did not curate directions.

1. O3-acetyl-L-serine:hydrogen-sulfide 2-amino-2-carboxyethyltransferase, EC 2.5.1.47, 2.5.1.49, 2.5.1.65, 4.2.99.8
   acetate + L-cysteine zwitterion <-> O-acetyl-L-serine zwitterion + hydrogen sulfide  (intracellular)
   Genes: NIDE1821 or MetaCyc_GI4U_1789_MONOMER
   KEGG R00897

2. acetyl-CoA:L-serine O-acetyltransferase, EC 2.3.1.30
   CoA + O-acetyl-L-serine zwitterion <-> acetyl-CoA(4-) + L-serine  (intracellular)
   Genes: NIDE2398 or NIDE2975 or NIDE3328 or MetaCyc_GI4U_2354_MONOMER or MetaCyc_GI4U_2919_MONOMER or MetaCyc_GI4U_3265_MONOMER
   KEGG R00586

3. hydrogen-sulfide:NADP+ oxidoreductase, EC 1.8.1.2, 1.8.2.2
   3 H2O + 3 NADP(+) + hydrogen sulfide <-> 3 H(+) + 3 NADPH + HSO(3)(-)  (intracellular)
   Genes: NIDE0407 or MetaCyc_GI4U_404_MONOMER
   KEGG R00858

4. Taurine, 2-oxoglutarate:O2 oxidoreductase (sulfite-forming), EC 1.14.11.17
   CO(2) + ammonioacetaldehyde + succinate(2-) + HSO(3)(-) <-> 2-oxoglutarate + taurine + dioxygen  (intracellular)
   Genes: NIDE0927 or MetaCyc_GI4U_913_MONOMER
   KEGG R05320

5. alkanesulfonate, reduced-FMN:oxygen oxidoreductase, EC 1.14.14.5
   2 H(+) + H2O + aldehyde + flavin mononucleotide + HSO(3)(-) <-> FMNH2 + dioxygen + an alkanesulfonate  (intracellular)
   Genes: MetaCyc_GI4U_2645_MONOMER
   KEGG R07210

6. adenosine 3',5'-bisphosphate,sulfite:oxidized-thioredoxin oxidoreductase (3'-phosphoadenosine-5'-phosphosulfate -forming), EC 1.8.4.8
   H(+) + thioredoxin disulfide + adenosine 3',5'-bisphosphate + HSO(3)(-) <-> thioredoxin + 3'-phosphoadenosine-5'-phosphosulfate  (intracellular)
   Genes: NIDE0408 or MetaCyc_GI4U_405_MONOMER
   KEGG R02021

7. ATP:adenylylsulfate 3'-phosphotransferase, EC 2.7.1.25
   H(+) + 3'-phosphoadenosine-5'-phosphosulfate + ADP <-> adenosine 5'-phosphosulfate + ATP  (intracellular)
   Genes: NIDE0411 or NIDE3008 or NIDE3769 or MetaCyc_GI4U_2952_MONOMER or MetaCyc_GI4U_3699_MONOMER
   KEGG R00509

8. ATP:sulfate adenylyltransferase, EC 2.7.7.4
   H(+) + ATP + sulfate <-> diphosphate(3-) + adenosine 5'-phosphosulfate  (intracellular)
   Genes: NIDE0410 or NIDE0411 or MetaCyc_GI4U_407_MONOMER or MetaCyc_GI4U_408_MONOMER
   KEGG R00529

9. 3'-Phospho-5'-adenylyl sulfate 3'-phosphohydrolase, EC 3.1.3.7
   H2O + 3'-phosphoadenosine-5'-phosphosulfate <-> adenosine 5'-phosphosulfate + phosphate  (intracellular)
   Genes: NIDE0411 or NIDE3008 or NIDE3769
   KEGG R00508

10. ADP:sulfate adenylyltransferase, EC 2.7.7.5
   H(+) + sulfate + ADP <-> adenosine 5'-phosphosulfate + phosphate  (intracellular)
   Genes: NIDE0410 or NIDE0411
   KEGG R00530

11. Adenylylsulfate sulfohydrolase, EC 3.6.2.1
   H2O + adenosine 5'-phosphosulfate <-> 2 H(+) + AMP + sulfate  (intracellular)
   Genes: NIDE0410 or NIDE0411
   KEGG R00531

12. Hydrogen-sulfide:ferredoxin oxidoreductase, EC 1.8.7.1
   8 H(+) + 3 reduced ferredoxin + HSO(3)(-) <-> 3 oxidized ferredoxin + 3 H2O + hydrogen sulfide  (intracellular)
   Genes: NIDE0407 or MetaCyc_GI4U_404_MONOMER
   KEGG R00859

13. hydrogen-sulfide:acceptor oxidoreductase, EC 1.8.99.1
   3 H2O + hydrogen sulfide + an oxidized electron acceptor <-> 6 H(+) + AH2 + HSO(3)(-)  (intracellular)
   Genes: NIDE0407
   KEGG R00861

14. thiosulfate:cyanide sulfurtranserase, EC 2.8.1.1
   H(+) + hydrogen cyanide + trioxidosulfanidosulfate(1-) <-> H(+) + isothiocyanic acid + HSO(3)(-)  (intracellular)
   Genes: MetaCyc_GI4U_215_MONOMER or MetaCyc_GI4U_2156_MONOMER or MetaCyc_GI4U_2767_MONOMER or MetaCyc_GI4U_3649_MONOMER
   KEGG R01931

Subsystem: Sulfur metabolism